AGORA2 Escherichia coli FRIK1996: Alanine and aspartate metabolism
Organism: Escherichia coli FRIK1996
14 reactions and 19 genes.

reaction | equation | compartment | EC | gene rule | PMID
ALAR: Alanine Racemase | L-alanine ⇌ D-alanine | cytosol | 5.1.1.1 | 1005475.3.1782.peg or 1005475.3.5013.peg | -
ALAALA: D-alanine--D-alanine ligase (EC 6.3.2.4) | 2 D-alanine + ATP → ADP + D-Alanyl-D-alanine + H+ + phosphate | cytosol | 6.3.2.4 | - | -
DAAD: D-Amino acid dehydrogenase | D-alanine + FAD + H2O → FADH2 + Ammonium + Pyruvate | cytosol | 1.4.99.1 | ECFRIK1996_RS16755 or WP_001266908.1 | -
NACASPAH: N-Acetyl-L-Aspartate Amidohydrolase | N-acetyl-L-aspartate(2-) + H2O → Acetate + L-aspartate | cytosol | 3.5.1.15 | ECFRIK1996_RS13595 | -
ARGSS: Argininosuccinate Synthase | L-aspartate + ATP + L-citrulline → AMP + N(omega)-(L-Arginino)succinate + H+ + Diphosphate | cytosol | 6.3.4.5 | 1005475.3.4031_23.peg | -
ARGSL: Argininosuccinate Lyase | N(omega)-(L-Arginino)succinate ⇌ L-arginine + Fumarate | cytosol | 4.3.2.1 | 1005475.3.1705_25.peg or 1005475.3.4905_26.peg | -
ASNS1: Asparagine Synthase (Glutamine-Hydrolysing) | L-aspartate + ATP + L-glutamine + H2O → AMP + L-asparagine + L-glutamate + H+ + Diphosphate | cytosol | 6.3.5.4 | 1005475.3.956_11.peg | -
ASPNH4L: L Aspartate ammonia ligase ADP forming | L-aspartate + ATP + Ammonium ⇌ ADP + L-asparagine + H+ + phosphate | cytosol | - | ECFRIK1996_RS06990 | -
HAGAT: L-Asparagine:hydroxylamine gamma-aspartyltransferase | L-asparagine + H+ + Hydroxylamine ⇌ L-Aspartylhydroxamate + Ammonium | cytosol | - | WP_000785835.1 | -
r0127: L-Asparagine Amidohydrolase / Cyanoamino Acid Metabolism / Nitrogen Metabolism Ec:3.5.1.1 Ec:3.5.1.38 | L-asparagine + H2O → L-aspartate + Ammonium | cytosol | 3.5.1.38 | 1005475.3.2418_16.peg or 1005475.3.3820_15.peg | -
ASNS2: asparagine synthetase | L-aspartate + ATP + Ammonium → AMP + L-asparagine + H+ + Diphosphate | cytosol | 6.3.1.1 | 1005475.3.4690.peg | -
ASPT: L-aspartase | L-aspartate → Fumarate + Ammonium | cytosol | 4.3.1.1 | ECFRIK1996_RS01070 or WP_000069437.1 | -
ASPTA: Aspartate Transaminase | 2-Oxoglutarate + L-aspartate ⇌ L-glutamate + Oxaloacetate | cytosol | 2.6.1.1 | 1005475.3.1296.peg | -
THAAL: threo-3-hydroxy-L-aspartate ammonia-lyase | threo-3-Hydroxy-L-aspartate ⇌ Ammonium + Oxaloacetate | cytosol | - | WP_000695038.1 or ECFRIK1996_RS20575 | -

Genes: 1005475.3.1782.peg, 1005475.3.5013.peg, 1005475.3.1705_25.peg, 1005475.3.4905_26.peg, 1005475.3.4031_23.peg, 1005475.3.956_11.peg, 1005475.3.4690.peg, ECFRIK1996_RS06990, ECFRIK1996_RS01070, WP_000069437.1, 1005475.3.1296.peg, ECFRIK1996_RS16755, WP_001266908.1, WP_000785835.1, ECFRIK1996_RS13595, WP_000695038.1, ECFRIK1996_RS20575, 1005475.3.2418_16.peg, 1005475.3.3820_15.peg